The Consensus Genome-Scale Metabolic Model of Yeast (hongzhonglu/digital_cell_course): Dipeptidases
Organism: Saccharomyces cerevisiae S288C
10 reactions and 2 genes.

- H2O + Met-Ala <=> L-methionine + L-alanine in the vacuole. Methionine aminopeptidase 2 (MAP 2) (MetAP 2) (EC 3.4.11.18) (Peptidase M), encoded by MAP2 or MAP1. added after new annotation (PR #142)
- H2O + Gly-Met => L-methionine + L-glycine in the vacuole. dipeptidase (EC 3.4.13.18), no gene assigned. added after the Biolog update (PR #149); rhea:37323;Gly-Met_N Source
- H2O + Ala-Asp => L-aspartate + L-alanine in the vacuole. dipeptidase (EC 3.4.13.18), no gene assigned. added after the Biolog update (PR #149); rhea:37267;Ala-Asp_N Source
- H2O + Ala-Glu => L-glutamate + L-alanine in the vacuole. L-alanyl-gamma-L-glutamate peptidase (EC 3.4.13.18), no gene assigned. added after the Biolog update (PR #149); rhea:29335;Ala-Glu_N Source
- H2O + Ala-Gln => L-glutamine + L-alanine in the vacuole. cytosol nonspecific dipeptidase (EC 3.4.13.18), no gene assigned. added after the Biolog update (PR #149); rhea:37275;Ala-Gln_N Source
- H2O + Ala-His => L-histidine + L-alanine in the vacuole. Cytosol non-specific dipeptidase (EC 3.4.13.18), no gene assigned. added after the Biolog update (PR #149); rhea:37283;Ala-His_N Source
- H2O + Ala-Thr => L-alanine + L-threonine in the vacuole. Cytosol non-specific dipeptidase (EC 3.4.13.18), no gene assigned. added after the Biolog update (PR #149); rhea:37299;Ala-Thr_N Source
- H2O + Gly-Asn => L-asparagine + L-glycine in the vacuole. Cytosol non-specific dipeptidase (EC 3.4.13.18), no gene assigned. added after the Biolog update (PR #149); rhea:37307;Gly-Asn_N Source
- H2O + Gly-Gln => L-glutamine + L-glycine in the vacuole. Cytosol non-specific dipeptidase (EC 3.4.13.18), no gene assigned. added after the Biolog update (PR #149); rhea:37315;Gly-Gln_N Source
- H2O + Gly-Glu => L-glutamate + L-glycine in the vacuole. cytosol nonspecific dipeptidase (EC 3.4.13.18), no gene assigned. added after the Biolog update (PR #149); rhea:36463;Gly-Glu_N Source